# Folate biosynthesis - Achromobacter xylosoxidans NH44784-1996
KEGG pathway axo00790
Organism: Achromobacter xylosoxidans NH44784-1996 (Prokaryotes > Bacteria > Betaproteobacteria > Achromobacter)
Projected from a reference pathway through KEGG orthologs, so not all of it need apply to this organism.
Class: Metabolism > Metabolism of cofactors and vitamins

PreQ1 biosynthesis, GTP => 7-Aminomethyl-7-deazaguanine (module M00988, complete in this genome)
Step 1: GTP => Formamidopyrimidine nucleoside triphosphate. GTP + H2O <=> Formamidopyrimidine nucleoside triphosphate (R00428, EC 3.5.4.16). Catalysed by GTP cyclohydrolase IA: NH44784_049761; GTP cyclohydrolase IB: NH44784_002641.
Step 2: Formamidopyrimidine nucleoside triphosphate => 2,5-Diaminopyrimidine nucleoside triphosphate. Formamidopyrimidine nucleoside triphosphate + H2O <=> 2,5-Diaminopyrimidine nucleoside triphosphate + Formate (R05046, EC 3.5.4.16). Catalysed by GTP cyclohydrolase IA: NH44784_049761; GTP cyclohydrolase IB: NH44784_002641.
Step 3: 2,5-Diaminopyrimidine nucleoside triphosphate <=> 2,5-Diamino-6-(5'-triphosphoryl-3',4'-trihydroxy-2'-oxopentyl)-amino-4-oxopyrimidine (R05048, EC 3.5.4.16). Catalysed by GTP cyclohydrolase IA: NH44784_049761; GTP cyclohydrolase IB: NH44784_002641.
Step 4: 2,5-Diamino-6-(5'-triphosphoryl-3',4'-trihydroxy-2'-oxopentyl)-amino-4-oxopyrimidine => 7,8-Dihydroneopterin 3'-triphosphate. 7,8-Dihydroneopterin 3'-triphosphate + H2O <=> 2,5-Diamino-6-(5'-triphosphoryl-3',4'-trihydroxy-2'-oxopentyl)-amino-4-oxopyrimidine (R04639, EC 3.5.4.16). Catalysed by GTP cyclohydrolase IA: NH44784_049761; GTP cyclohydrolase IB: NH44784_002641.
Step 5: 7,8-Dihydroneopterin 3'-triphosphate => 6-Carboxy-5,6,7,8-tetrahydropterin. 7,8-Dihydroneopterin 3'-triphosphate + H2O <=> 6-Carboxy-5,6,7,8-tetrahydropterin + Acetaldehyde + Triphosphate (R09959, EC 4.1.2.50). Catalysed by 6-pyruvoyltetrahydropterin/6-carboxytetrahydropterin synthase: NH44784_050041.
Step 6: 6-Carboxy-5,6,7,8-tetrahydropterin => 7-Carboxy-7-carbaguanine. 6-Carboxy-5,6,7,8-tetrahydropterin <=> 7-Carboxy-7-carbaguanine + Ammonia (R10002, EC 4.3.99.3). Catalysed by 7-carboxy-7-deazaguanine synthase: NH44784_050031.
Step 7: 7-Carboxy-7-carbaguanine => 7-Cyano-7-carbaguanine. 2 ATP + Ammonia + 7-Carboxy-7-carbaguanine <=> 2 AMP + 2 Diphosphate + 7-Cyano-7-carbaguanine (R09978, EC 6.3.4.20). Catalysed by 7-cyano-7-deazaguanine synthase: NH44784_026911.
Step 8: 7-Cyano-7-carbaguanine => 7-Aminomethyl-7-carbaguanine. 7-Aminomethyl-7-carbaguanine + 2 NADP+ <=> 7-Cyano-7-carbaguanine + 2 NADPH + 2 H+ (R07605, EC 1.7.1.13). Catalysed by 7-cyano-7-deazaguanine reductase: NH44784_063561.

Molybdenum cofactor biosynthesis, GTP => molybdenum cofactor (module M00880, complete in this genome)
Step 1: GTP => (8S)-3',8-Cyclo-7,8-dihydroguanosine 5'-triphosphate. GTP + S-Adenosyl-L-methionine + Reduced acceptor <=> (8S)-3',8-Cyclo-7,8-dihydroguanosine 5'-triphosphate + 5'-Deoxyadenosine + L-Methionine + Acceptor (R09394, EC 4.1.99.22). Catalysed by GTP 3',8-cyclase: NH44784_033721, NH44784_049221.
Step 2: (8S)-3',8-Cyclo-7,8-dihydroguanosine 5'-triphosphate => Precursor Z. (8S)-3',8-Cyclo-7,8-dihydroguanosine 5'-triphosphate + H2O <=> Precursor Z + Diphosphate (R11372, EC 4.6.1.17). Catalysed by cyclic pyranopterin monophosphate synthase: NH44784_033781.
Step 3: Precursor Z => Molybdopterin. Precursor Z + 2 Thiocarboxy-[sulfur-carrier protein] <=> Molybdopterin + 2 Sulfur-carrier protein (R09395, EC 2.8.1.12). Catalysed by molybdopterin synthase catalytic subunit: NH44784_033761.
Step 4: Molybdopterin => Adenylated molybdopterin. ATP + Molybdopterin <=> Diphosphate + Adenylated molybdopterin (R09726, EC 2.7.7.75). Catalysed by molybdopterin adenylyltransferase: NH44784_033751; molybdopterin adenylyltransferase: NH44784_034601.
Step 5: Adenylated molybdopterin => Molybdoenzyme molybdenum cofactor. Adenylated molybdopterin + Molybdate <=> Molybdoenzyme molybdenum cofactor + AMP + H2O (R09735, EC 2.10.1.1). Catalysed by molybdopterin molybdotransferase: NH44784_033741.

Tetrahydrofolate biosynthesis, GTP => THF (module M00126, partly present)
Step 1: GTP => Formamidopyrimidine nucleoside triphosphate. Reaction R00428 (NH44784_049761, NH44784_002641), as in step 1 of module M00988.
Step 2: Formamidopyrimidine nucleoside triphosphate => 2,5-Diaminopyrimidine nucleoside triphosphate. Reaction R05046 (NH44784_049761, NH44784_002641), as in step 2 of module M00988.
Step 3: 2,5-Diaminopyrimidine nucleoside triphosphate => 2,5-Diamino-6-(5'-triphosphoryl-3',4'-trihydroxy-2'-oxopentyl)-amino-4-oxopyrimidine. Reaction R05048 (NH44784_049761, NH44784_002641), as in step 3 of module M00988.
Step 4: 2,5-Diamino-6-(5'-triphosphoryl-3',4'-trihydroxy-2'-oxopentyl)-amino-4-oxopyrimidine => 7,8-Dihydroneopterin 3'-triphosphate. Reaction R04639 (NH44784_049761, NH44784_002641), as in step 4 of module M00988.
Step 5: 7,8-Dihydroneopterin 3'-triphosphate => Dihydroneopterin phosphate. Reaction R04638. No gene is listed for this step.
Step 6: Dihydroneopterin phosphate => 7,8-Dihydroneopterin. Reaction R04621. No gene is listed for this step.
Step 7: 7,8-Dihydroneopterin => 6-(Hydroxymethyl)-7,8-dihydropterin. 7,8-Dihydroneopterin <=> Glycolaldehyde + 6-(Hydroxymethyl)-7,8-dihydropterin (R03504, EC 4.1.2.25). Catalysed by 7,8-dihydroneopterin aldolase/epimerase/oxygenase: NH44784_018161.
Step 8: 6-(Hydroxymethyl)-7,8-dihydropterin => 6-Hydroxymethyl-7,8-dihydropterin diphosphate. ATP + 6-(Hydroxymethyl)-7,8-dihydropterin <=> AMP + 6-Hydroxymethyl-7,8-dihydropterin diphosphate (R03503, EC 2.7.6.3). Catalysed by 2-amino-4-hydroxy-6-hydroxymethyldihydropteridine diphosphokinase: NH44784_012381.
Step 9: From the product of step 7: 6-(Hydroxymethyl)-7,8-dihydropterin => Dihydropteroate. 6-(Hydroxymethyl)-7,8-dihydropterin + 4-Aminobenzoate <=> Dihydropteroate + H2O (R03066, EC 2.5.1.15). Catalysed by dihydropteroate synthase: NH44784_035731.
Step 10: From the product of step 8: 6-Hydroxymethyl-7,8-dihydropterin diphosphate => Dihydropteroate. 6-Hydroxymethyl-7,8-dihydropterin diphosphate + 4-Aminobenzoate <=> Diphosphate + Dihydropteroate (R03067, EC 2.5.1.15). Catalysed by dihydropteroate synthase: NH44784_035731.
Step 11: Dihydropteroate => Dihydrofolate. ATP + Dihydropteroate + L-Glutamate <=> ADP + Orthophosphate + Dihydrofolate (R02237, EC 6.3.2.12, 6.3.2.17). Catalysed by dihydrofolate synthase / folylpolyglutamate synthase: NH44784_043131.
Step 12: Dihydrofolate <=> Tetrahydrofolate. Tetrahydrofolate + NAD+ <=> Dihydrofolate + NADH + H+ (R00936, EC 1.5.1.3). Catalysed by dihydrofolate reductase: NH44784_029401. Alternatively: Tetrahydrofolate + NADP+ <=> Dihydrofolate + NADPH + H+ (R00939, EC 1.5.1.3). Catalysed by dihydrofolate reductase: NH44784_029401.

Further reactions
- GTP => 2,5-Diamino-6-(5-phospho-D-ribosylamino)pyrimidin-4(3H)-one. GTP + 4 H2O <=> Formate + 2,5-Diamino-6-(5-phospho-D-ribosylamino)pyrimidin-4(3H)-one + 2 Orthophosphate (R00425, EC 3.5.4.25). Catalysed by 3,4-dihydroxy 2-butanone 4-phosphate synthase / GTP cyclohydrolase II: NH44784_030201.
- 7,8-Dihydroneopterin 3'-triphosphate => 6-Pyruvoyltetrahydropterin. 7,8-Dihydroneopterin 3'-triphosphate <=> 6-Pyruvoyltetrahydropterin + Triphosphate (R04286, EC 4.2.3.12). Catalysed by 6-pyruvoyltetrahydropterin/6-carboxytetrahydropterin synthase: NH44784_050041.
- 7,8-Dihydroneopterin => 7,8-Dihydroxanthopterin. 7,8-Dihydroneopterin + Oxygen <=> 7,8-Dihydroxanthopterin + Formate + Glycolaldehyde (R11037, EC 1.13.11.81). Catalysed by 7,8-dihydroneopterin aldolase/epimerase/oxygenase: NH44784_018161.
- 7,8-Dihydroneopterin <=> 7,8-Dihydromonapterin (R11073, EC 5.1.99.8). Catalysed by 7,8-dihydroneopterin aldolase/epimerase/oxygenase: NH44784_018161.
- Dihydrofolate <=> Folate. Dihydrofolate + NAD+ <=> Folate + NADH + H+ (R02235, EC 1.5.1.3). Catalysed by dihydrofolate reductase: NH44784_029401.
- Folate => Tetrahydrofolate. Tetrahydrofolate + 2 NAD+ <=> Folate + 2 NADH + 2 H+ (R00937, EC 1.5.1.3). Catalysed by dihydrofolate reductase: NH44784_029401.
- Tetrahydrofolate <=> THF-L-glutamate. ATP + Tetrahydrofolate + L-Glutamate <=> ADP + Orthophosphate + THF-L-glutamate (R00942, EC 6.3.2.17). Catalysed by dihydrofolate synthase / folylpolyglutamate synthase: NH44784_043131.
- Folate => Tetrahydrofolate. Tetrahydrofolate + 2 NADP+ <=> Folate + 2 NADPH + 2 H+ (R00940, EC 1.5.1.3). Catalysed by dihydrofolate reductase: NH44784_029401.
- Dihydrofolate <=> Folate. Dihydrofolate + NADP+ <=> Folate + NADPH + H+ (R02236, EC 1.5.1.3). Catalysed by dihydrofolate reductase: NH44784_029401.
- 4a-Hydroxytetrahydrobiopterin => Dihydrobiopterin. 4a-Hydroxytetrahydrobiopterin <=> Dihydrobiopterin + H2O (R04734, EC 4.2.1.96). Catalysed by 4a-hydroxytetrahydrobiopterin dehydratase: NH44784_012841.
- 7,8-Dihydrobiopterin => Tetrahydrobiopterin. Tetrahydrobiopterin + NADP+ <=> 7,8-Dihydrobiopterin + NADPH + H+ (R11765, EC 1.5.1.3). Catalysed by dihydrofolate reductase: NH44784_029401.
- Molybdoenzyme molybdenum cofactor => Guanylyl molybdenum cofactor. Molybdoenzyme molybdenum cofactor + GTP <=> Guanylyl molybdenum cofactor + Diphosphate (R11581, EC 2.7.7.77). Catalysed by molybdenum cofactor guanylyltransferase: NH44784_033731.
- Molybdoenzyme molybdenum cofactor => Cytidylyl molybdenum cofactor. Molybdoenzyme molybdenum cofactor + CTP <=> Cytidylyl molybdenum cofactor + Diphosphate (R11582, EC 2.7.7.76). Catalysed by molybdenum cofactor cytidylyltransferase: NH44784_059321.
- Chorismate => 4-Amino-4-deoxychorismate. Chorismate + L-Glutamine <=> 4-Amino-4-deoxychorismate + L-Glutamate (R01716, EC 2.6.1.85). Catalysed by para-aminobenzoate synthetase component I: NH44784_011881.
- 4-Amino-4-deoxychorismate => 4-Aminobenzoate. 4-Amino-4-deoxychorismate <=> 4-Aminobenzoate + Pyruvate (R05553, EC 4.1.3.38). Catalysed by 4-amino-4-deoxychorismate lyase: NH44784_011891.
- THF-polyglutamate <=> THF-polyglutamate. ATP + THF-polyglutamate(n) + L-Glutamate <=> ADP + Orthophosphate + THF-polyglutamate(n+1) (R04241, EC 6.3.2.17). Catalysed by dihydrofolate synthase / folylpolyglutamate synthase: NH44784_043131.

Modules complete in this genome
- Molybdenum cofactor biosynthesis, GTP => molybdenum cofactor (M00880)
- PreQ1 biosynthesis, GTP => 7-Aminomethyl-7-deazaguanine (M00988)
